Phenylpropanoid biosynthesis in Escherichia coli ATCC 25922
Subsystem of AGORA2 Escherichia coli ATCC 25922, a genome-scale metabolic model of Escherichia coli ATCC 25922, version 2.01. It holds 4 reactions and 2 genes.

reaction | equation | compartment | EC | gene rule | PMID
Coniferyl aldehyde:NADP oxidoreductase | Coniferaldehyde + H2O + NADP+ ⇌ Ferulate + 2 H+ + NADPH | cytosol | - | WP_000173201.1 or DR76_RS18775 | -
Coniferyl aldehyde:NAD oxidoreductase | Coniferaldehyde + H2O + NAD+ ⇌ Ferulate + 2 H+ + NADH | cytosol | - | WP_000173201.1 or DR76_RS18775 | -
sinapoyl aldehyde:NADP oxidoreductase | H2O + NADP+ + Sinapaldehyde ⇌ 2 H+ + NADPH + Sinapate | cytosol | - | DR76_RS18775 or WP_000173201.1 | -
sinapoyl aldehyde:NAD oxidoreductase | H2O + NAD+ + Sinapaldehyde ⇌ 2 H+ + NADH + Sinapate | cytosol | - | DR76_RS18775 or WP_000173201.1 | -

Genes: WP_000173201.1, DR76_RS18775